Organism: Rattus norvegicus
Category: Metabolic

## Steps
1. NADH + Dihydroxyacetone phosphate + Hydrogen Ion => NAD + Glycerol 3-phosphate; enzyme: Glycerol-3-phosphate dehydrogenase [NAD(+)], cytoplasmic (Gpd1l)
2. Eicosapentaenoyl-CoA + Glycerol 3-phosphate => Coenzyme A + LPA(20:5(5Z,8Z,11Z,14Z,17Z)/0:0); enzyme: Glycerol-3-phosphate acyltransferase 2, mitochondrial (Gpat2)
3. Transport: LPA(20:5(5Z,8Z,11Z,14Z,17Z)/0:0) [Mitochondrial Outer Membrane] => LPA(20:5(5Z,8Z,11Z,14Z,17Z)/0:0) [Endoplasmic Reticulum Membrane]
4. Docosanoyl-CoA + LPA(20:5(5Z,8Z,11Z,14Z,17Z)/0:0) => Coenzyme A + PA(20:5(5Z,8Z,11Z,14Z,17Z)/22:0); enzyme: 1-acylglycerol-3-phosphate O-acyltransferase 1
5. Water + PA(20:5(5Z,8Z,11Z,14Z,17Z)/22:0) => DG(20:5(5Z,8Z,11Z,14Z,17Z)/22:0/0:0) + Phosphate; enzyme: Lipin 2
6. DG(20:5(5Z,8Z,11Z,14Z,17Z)/22:0/0:0) + Nervonoyl-CoA => Coenzyme A + TG(20:5(5Z,8Z,11Z,14Z,17Z)/22:0/24:1(15Z)); enzyme: Diacylglycerol O-acyltransferase (Dgat1)

## Linked pathways
Glycolysis via Dihydroxyacetone phosphate

## Proteins
Glycerol-3-phosphate dehydrogenase [NAD(+)] (Gpd1l, D3ZAP9); Glycerol-3-phosphate acyltransferase 2, mitochondrial (Gpat2, D3ZI76); 1-acylglycerol-3-phosphate O-acyltransferase 1; Lipin 2; Diacylglycerol O-acyltransferase 1 (Dgat1, Q9ERM3)

## Metabolites
Coenzyme A; DG(20:5(5Z,8Z,11Z,14Z,17Z)/22:0/0:0); Dihydroxyacetone phosphate; Docosanoyl-CoA; Eicosapentaenoyl-CoA; Glycerol 3-phosphate; Hydrogen Ion; LPA(20:5(5Z,8Z,11Z,14Z,17Z)/0:0); NAD; NADH; Nervonoyl-CoA; PA(20:5(5Z,8Z,11Z,14Z,17Z)/22:0); Phosphate; TG(20:5(5Z,8Z,11Z,14Z,17Z)/22:0/24:1(15Z)); Water

## Summary
A triglyceride (TG, triacylglycerol, TAG, or triacylglyceride) is an ester derived from glycerol and three fatty acids. Triglycerides are the main constituents of body fat in humans and other animals, as well as vegetable fat. They are also present in the blood to enable the bidirectional transference of adipose fat and blood glucose from the liver, and are a major component of human skin oils (Wikipedia). De novo biosynthesis of triglycerides is also known as the phosphatidic acid pathway, and it is mainly associated with the liver and adipose tissue. All membrane-localized enzymes are coloured dark green in the image. First, dihydroxyacetone phosphate (or glycerone phosphate) from glycolysis is used by the cytosolic enzyme glycerol-3-phosphate dehydrogenase [NAD(+)] to synthesize sn-glycerol 3-phosphate. Second, the mitochondrial outer membrane enzyme glycerol-3-phosphate acyltransferase esterifies an acyl-group to the sn-1 position of sn-glycerol 3-phosphate to form 1-acyl-sn-glycerol 3-phosphate (lysophosphatidic acid or LPA). The next three steps are localized to the endoplasmic reticulum membrane. The enzyme 1-acyl-sn-glycerol-3-phosphate acyltransferase converts LPA into phosphatidic acid (1,2-diacyl-sn-glycerol 3-phosphate) by esterifying an acyl-group to the sn-2 position of the glycerol backbone. Next, magnesium-dependent phosphatidate phosphatase catalyzes the conversion of phosphatidic acid into diacylglycerol. Last, the enzyme diacylglycerol O-acyltransferase synthesizes triacylglycerol from diacylglycerol and a fatty acyl-CoA.

Pathway: De Novo Triacylglycerol Biosynthesis TG(20:5(5Z,8Z,11Z,14Z,17Z)/22:0/24:1(15Z)) (SMP0092223, PW093244)